De Novo Triacylglycerol Biosynthesis TG(14:1(9Z)/15:0/22:6(4Z,7Z,10Z,13Z,16Z,19Z)) (SMP0020678, PW021553)

Organism: Homo sapiens
Category: Metabolic

Summary:
A triglyceride (TG, triacylglycerol, TAG, or triacylglyceride) is an ester derived from glycerol and three fatty acids. Triglycerides are the main constituents of body fat in humans and other animals, as well as vegetable fat. They are also present in the blood to enable the bidirectional transference of adipose fat and blood glucose from the liver, and are a major component of human skin oils. (Wikipedia) De novo biosynthesis of triglycerides is also known as the phosphatidic acid pathway, and it is mainly associated with the liver and adipose tissue. All membrane-localized enzymes are coloured dark green in the image. First, dihydroxyacetone phosphate (or glycerone phosphate) from glycolysis is used by the cytosolic enzyme glycerol-3-phosphate dehydrogenase [NAD(+)] to synthesize sn-glycerol 3-phosphate. Second, the mitochondrial outer membrane enzyme glycerol-3-phosphate acyltransferase esterifies an acyl-group to the sn-1 position of sn-glycerol 3-phosphate to form 1-acyl-sn-glycerol 3-phosphate (lysophosphatidic acid or LPA). The next three steps are localized to the endoplasmic reticulum membrane. The enzyme 1-acyl-sn-glycerol-3-phosphate acyltransferase converts LPA into phosphatidic acid (1,2-diacyl-sn-glycerol 3-phosphate) by esterifying an acyl-group to the sn-2 position of the glycerol backbone. Next, magnesium-dependent phosphatidate phosphatase catalyzes the conversion of phosphatidic acid into diacylglycerol. Last, the enzyme diacylglycerol O-acyltransferase synthesizes triacylglycerol from diacylglycerol and a fatty acyl-CoA.

Reactions:
1. NADH + Dihydroxyacetone phosphate + Hydrogen Ion => NAD + Glycerol 3-phosphate; enzyme: Glycerol-3-phosphate dehydrogenase [NAD(+)], cytoplasmic (GPD1)
2. Myristoleoyl-CoA + Glycerol 3-phosphate => Coenzyme A + LPA(14:1(9Z)/0:0); enzyme: Glycerol-3-phosphate acyltransferase 1, mitochondrial (GPAM)
3. Pentadecanoyl-CoA + LPA(14:1(9Z)/0:0) => Coenzyme A + PA(14:1(9Z)/15:0); enzyme: 1-acyl-sn-glycerol-3-phosphate acyltransferase alpha (AGPAT1)
4. Water + PA(14:1(9Z)/15:0) => DG(14:1(9Z)/15:0/0:0) + Phosphate; enzyme: Phosphatidate phosphatase LPIN1 (LPIN1)
5. Docosahexaenoyl-CoA + DG(14:1(9Z)/15:0/0:0) => Coenzyme A + TG(14:1(9Z)/15:0/22:6(4Z,7Z,10Z,13Z,16Z,19Z)); enzyme: Diacylglycerol O-acyltransferase 1 (DGAT1)

Linked pathways:
Glycolysis via Dihydroxyacetone phosphate

Proteins:
Glycerol-3-phosphate acyltransferase 1, mitochondrial (GPAM, Q9HCL2); Glycerol-3-phosphate dehydrogenase [NAD(+)], cytoplasmic (GPD1, P21695); 1-acyl-sn-glycerol-3-phosphate acyltransferase alpha (AGPAT1, Q99943); Diacylglycerol O-acyltransferase 1 (DGAT1, O75907); Phosphatidate phosphatase LPIN1 (LPIN1, Q14693)

Metabolites:
Coenzyme A; DG(14:1(9Z)/15:0/0:0); Dihydroxyacetone phosphate; Docosahexaenoyl-CoA; Glycerol 3-phosphate; Hydrogen Ion; LPA(14:1(9Z)/0:0); Myristoleoyl-CoA; NAD; NADH; PA(14:1(9Z)/15:0); Pentadecanoyl-CoA; Phosphate; TG(14:1(9Z)/15:0/22:6(4Z,7Z,10Z,13Z,16Z,19Z)); Water

References:
PMID 18238778, PMID 21873652, PMID 16214399, PMID 8944226, PMID 24549054, PMID 7772607, PMID 14702039, PMID 17974005